M_barkeri_model_iMG746_trimmed (MathCancer/PhysiCell), a genome-scale metabolic model of an organism or community that the file does not name: subsystems with one or two reactions

- L-Glutamate-5-phosphate + H + Nicotinamide-adenine-dinucleotide--reduced → L-Glutamate-5-semialdehyde + Nicotinamide-adenine-dinucleotide + Phosphate in the cytoplasm. glutamate 5 semialdehyde dehydrogenase (EC 1.2.1.41), encoded by Mbar_A0482.
- L-Glutamate-5-semialdehyde → 1-Pyrroline-5-carboxylate + H2O + H in the cytoplasm. L glutamate 5 semialdehyde dehydratase reversible, no gene assigned.
Subsystem: Proline Biosynthesis